One subsystem of Lactobacillus fructivorans KCTC 3543 DSM 20203 (ModelSEED/AGORA2_models), a genome-scale metabolic model of Fructilactobacillus fructivorans: 17 reactions and 7 genes.
The model file names no subsystems; reactions are grouped by the subsystem or pathway that their identifiers have in BiGG, VMH, KEGG or MetaCyc, so a group may be only a fragment of its pathway.

reaction | equation | compartment | EC | gene rule | PMID
Acetyl Coenzyme A C-Acetyltransferase | 2 Acetyl-CoA ⇌ Acetoacetyl-CoA + Coenzyme A | cytoplasm | 2.3.1.9 | FC73_RS06745 or FC73_RS06745 | -
3-hydroxyacyl-CoA dehydrogenase (acetoacetyl-CoA) | Acetoacetyl-CoA + proton + Nicotinamide adenine dinucleotide - reduced ⇌ (S)-3-hydroxybutanoyl-CoA(4-) + Nicotinamide adenine dinucleotide | cytoplasm | 1.1.1.35 | FC73_RS04020 and unknown gene | -
acetyl-CoA C-acyltransferase (butanoyl-CoA) (r) | Acetyl-CoA + Butanoyl-CoA ⇌ 3-Oxohexanoyl-CoA + Coenzyme A | cytoplasm | 2.3.1.16 | FC73_RS06745 or FC73_RS06745 | -
3-hydroxyacyl-CoA dehydrogenase (3-oxohexanoyl-CoA) | 3-Oxohexanoyl-CoA + proton + Nicotinamide adenine dinucleotide - reduced ⇌ (S)-3-Hydroxyhexanoyl-CoA + Nicotinamide adenine dinucleotide | cytoplasm | 1.1.1.35 | unknown gene and FC73_RS04020 | -
acetyl-CoA C-acyltransferase (hexanoyl-CoA) (r) | Acetyl-CoA + Hexanoyl-CoA (n-C6:0CoA) ⇌ 3-Oxooctanoyl-CoA + Coenzyme A | cytoplasm | 2.3.1.16 | FC73_RS06745 | -
3-hydroxyacyl-CoA dehydrogenase (3-oxooctanoyl-CoA) | 3-Oxooctanoyl-CoA + proton + Nicotinamide adenine dinucleotide - reduced ⇌ (S)-3-Hydroxyoctanoyl-CoA + Nicotinamide adenine dinucleotide | cytoplasm | 1.1.1.35 | FC73_RS04020 and unknown gene | -
acetyl-CoA C-acyltransferase (octanoyl-CoA) (r) | Acetyl-CoA + Octanoyl-CoA (n-C8:0CoA) ⇌ 3-Oxodecanoyl-CoA + Coenzyme A | cytoplasm | 2.3.1.16 | FC73_RS06745 | -
3-hydroxyacyl-CoA dehydrogenase (3-oxodecanoyl-CoA) | 3-Oxodecanoyl-CoA + proton + Nicotinamide adenine dinucleotide - reduced ⇌ (S)-3-Hydroxydecanoyl-CoA + Nicotinamide adenine dinucleotide | cytoplasm | 1.1.1.35 | FC73_RS04020 and unknown gene | -
acetyl-CoA C-acyltransferase (decanoyl-CoA) (r) | Acetyl-CoA + Decanoyl-CoA (n-C10:0CoA) ⇌ 3-Oxododecanoyl-CoA + Coenzyme A | cytoplasm | 2.3.1.16 | FC73_RS06745 | -
3-hydroxyacyl-CoA dehydrogenase (3-oxododecanoyl-CoA) | 3-Oxododecanoyl-CoA + proton + Nicotinamide adenine dinucleotide - reduced ⇌ (S)-3-Hydroxydodecanoyl-CoA + Nicotinamide adenine dinucleotide | cytoplasm | 1.1.1.35 | FC73_RS04020 and unknown gene | -
acetyl-CoA C-acyltransferase (dodecanoyl-CoA) (r) | Acetyl-CoA + Dodecanoyl-CoA (n-C12:0CoA) ⇌ 3-Oxotetradecanoyl-CoA + Coenzyme A | cytoplasm | 2.3.1.16 | FC73_RS06745 | -
3-hydroxyacyl-CoA dehydrogenase (3-oxotetradecanoyl-CoA) | 3-Oxotetradecanoyl-CoA + proton + Nicotinamide adenine dinucleotide - reduced ⇌ (S)-3-Hydroxytetradecanoyl-CoA + Nicotinamide adenine dinucleotide | cytoplasm | 1.1.1.35 | FC73_RS04020 and unknown gene | -
acetyl-CoA C-acyltransferase (tetradecanoyl-CoA) (r) | Acetyl-CoA + Tetradecanoyl-CoA (n-C14:0CoA) ⇌ 3-oxopalmitoyl-CoA(4-) + Coenzyme A | cytoplasm | 2.3.1.16 | FC73_RS06745 | -
3-hydroxyacyl-CoA dehydrogenase (3-oxohexadecanoyl-CoA) | 3-oxopalmitoyl-CoA(4-) + proton + Nicotinamide adenine dinucleotide - reduced ⇌ (S)-3-Hydroxyhexadecanoyl-CoA + Nicotinamide adenine dinucleotide | cytoplasm | 1.1.1.35 | unknown gene and FC73_RS04020 | -
Acetyl Coenzyme A Acp Transacylase | acyl carrier protein + Acetyl-CoA ⇌ Acetyl-ACP + Coenzyme A | cytoplasm | 2.3.1.38 | (FC73_RS03410 or FC73_RS06770) and (FC73_RS06780 or FC73_RS03390) | -
beta-ketoacyl-ACP synthase | Acetyl-ACP + proton + Malonyl-[acyl-carrier protein] → acyl carrier protein + Acetoacetyl-ACP + Carbon dioxide | cytoplasm | 2.3.1.41 | (FC73_RS06770 or FC73_RS03410) and (FC73_RS03390 or FC73_RS06780) | -
Malonyl Coenzyme A-Acp Transacylase | acyl carrier protein + Malonyl-CoA ⇌ Coenzyme A + Malonyl-[acyl-carrier protein] | cytoplasm | 2.3.1.85 | FC73_RS03400 | -

Genes: FC73_RS06745, FC73_RS03410, FC73_RS06770, FC73_RS06780, FC73_RS03390, FC73_RS04020, FC73_RS03400

Subsystem: Membrane Lipid Metabolism